# Cardiolipin Biosynthesis CL(16:0/18:1(9Z)/18:4(6Z,9Z,12Z,15Z)/22:5(4Z,7Z,10Z,13Z,16Z)) (SMP0280600)

Organism: Mus musculus
Category: Metabolite Pathway / Metabolic

## Summary
Cardiolipin (CL) is an important component of the inner mitochondrial membrane where it constitutes about 20% of the total lipid composition. It is essential for the optimal function of numerous enzymes that are involved in mitochondrial energy metabolism (Wikipedia). Cardiolipin biosynthesis occurs mainly in the mitochondria, but there also exists an alternative synthesis route for CDP-diacylglycerol that takes place in the endoplasmic reticulum. This second route may supplement this pathway. All membrane-localized enzymes are coloured dark green in the image. First, dihydroxyacetone phosphate (or glycerone phosphate) from glycolysis is used by the cytosolic enzyme glycerol-3-phosphate dehydrogenase [NAD(+)] to synthesize sn-glycerol 3-phosphate. Second, the mitochondrial outer membrane enzyme glycerol-3-phosphate acyltransferase esterifies an acyl-group to the sn-1 position of sn-glycerol 3-phosphate to form 1-acyl-sn-glycerol 3-phosphate (lysophosphatidic acid or LPA). Third, the enzyme 1-acyl-sn-glycerol-3-phosphate acyltransferase converts LPA into phosphatidic acid (PA or 1,2-diacyl-sn-glycerol 3-phosphate) by esterifying an acyl-group to the sn-2 position of the glycerol backbone. PA is then transferred to the inner mitochondrial membrane to continue cardiolipin synthesis. Fourth, magnesium-dependent phosphatidate cytidylyltransferase catalyzes the conversion of PA into CDP-diacylglycerol. Fifth, CDP-diacylglycerol--glycerol-3-phosphate 3-phosphatidyltransferase synthesizes phosphatidylglycerophosphate (PGP). Sixth, phosphatidylglycerophosphatase and protein-tyrosine phosphatase dephosphorylates PGP to form phosphatidylglycerol (PG). Last, cardiolipin synthase catalyzes the synthesis of cardiolipin by transferring a phosphatidyl group from a second CDP-diacylglycerol to PG. It requires a divalent metal cation cofactor.

## References
PMID 3027100, PMID 3755721, PMID 3015943, PMID 1721057, PMID 16682971, PMID 16141072